A KEGG organism pathway
Organism: Micromonospora endophytica (Prokaryotes > Bacteria > Actinomycetota > Micromonospora)
Projected from a reference pathway through KEGG orthologs, so not all of it need apply to this organism.
Only part of this genome's gene assignments is listed here. (part 1 of 3)

Reaction sequence 1:
Step 1: Pyruvate <=> (S)-2-Acetolactate. (S)-2-Acetolactate + CO2 <=> 2 Pyruvate (R00226, EC 2.2.1.6). Catalysed by acetolactate synthase I/II/III large subunit: ilvB (Jiend_14530); acetolactate synthase I/III small subunit: ilvH (Jiend_14520).
Step 2: (S)-2-Acetolactate <=> 3-Hydroxy-3-methyl-2-oxobutanoic acid (R05071, EC 1.1.1.86). Catalysed by ketol-acid reductoisomerase: ilvC (Jiend_14510).
Step 3: 3-Hydroxy-3-methyl-2-oxobutanoic acid <=> (R)-2,3-Dihydroxy-3-methylbutanoate. (R)-2,3-Dihydroxy-3-methylbutanoate + NADP+ <=> 3-Hydroxy-3-methyl-2-oxobutanoic acid + NADPH + H+ (R04440, EC 1.1.1.86). Catalysed by ketol-acid reductoisomerase: ilvC.
  Alternative to steps 2-3: (S)-2-Acetolactate => (R)-2,3-Dihydroxy-3-methylbutanoate. (R)-2,3-Dihydroxy-3-methylbutanoate + NADP+ <=> (S)-2-Acetolactate + NADPH + H+ (R04439, EC 1.1.1.86). Catalysed by ketol-acid reductoisomerase: ilvC.
Step 4: (R)-2,3-Dihydroxy-3-methylbutanoate <=> 3-Methyl-2-oxobutanoic acid. (R)-2,3-Dihydroxy-3-methylbutanoate <=> 3-Methyl-2-oxobutanoic acid + H2O (R04441, EC 4.2.1.9). Catalysed by dihydroxy-acid dehydratase: ilvD (Jiend_14560).
Step 5: 3-Methyl-2-oxobutanoic acid <=> L-Valine. L-Valine + 2-Oxoglutarate <=> 3-Methyl-2-oxobutanoic acid + L-Glutamate (R01214, EC 2.6.1.42). Catalysed by branched-chain amino acid aminotransferase: Jiend_14460.
Step 6: New starting compound: 2-Oxobutanoate <=> (S)-2-Aceto-2-hydroxybutanoate. Pyruvate + 2-Oxobutanoate <=> (S)-2-Aceto-2-hydroxybutanoate + CO2 (R08648, EC 2.2.1.6). Catalysed by acetolactate synthase I/II/III large subunit: ilvB; acetolactate synthase I/III small subunit: ilvH.
Step 7: (S)-2-Aceto-2-hydroxybutanoate <=> (R)-3-Hydroxy-3-methyl-2-oxopentanoate (R05069, EC 1.1.1.86). Catalysed by ketol-acid reductoisomerase: ilvC.
Step 8: (R)-3-Hydroxy-3-methyl-2-oxopentanoate <=> (R)-2,3-Dihydroxy-3-methylpentanoate. (R)-2,3-Dihydroxy-3-methylpentanoate + NADP+ <=> (R)-3-Hydroxy-3-methyl-2-oxopentanoate + NADPH + H+ (R05068, EC 1.1.1.86). Catalysed by ketol-acid reductoisomerase: ilvC.
Step 9: (R)-2,3-Dihydroxy-3-methylpentanoate <=> (S)-3-Methyl-2-oxopentanoic acid. (R)-2,3-Dihydroxy-3-methylpentanoate <=> (S)-3-Methyl-2-oxopentanoic acid + H2O (R05070, EC 4.2.1.9). Catalysed by dihydroxy-acid dehydratase: ilvD.
Step 10: (S)-3-Methyl-2-oxopentanoic acid <=> L-Isoleucine. L-Isoleucine + 2-Oxoglutarate <=> (S)-3-Methyl-2-oxopentanoic acid + L-Glutamate (R02199, EC 2.6.1.42). Catalysed by branched-chain amino acid aminotransferase: Jiend_14460.

Reaction sequence 2:
Step 1: 5-Phospho-alpha-D-ribose 1-diphosphate <=> 1-(5-Phospho-D-ribosyl)-ATP. 1-(5-Phospho-D-ribosyl)-ATP + Diphosphate <=> ATP + 5-Phospho-alpha-D-ribose 1-diphosphate (R01071, EC 2.4.2.17). Catalysed by ATP phosphoribosyltransferase: hisG (Jiend_05620).
Step 2: 1-(5-Phospho-D-ribosyl)-ATP <=> Phosphoribosyl-AMP. 1-(5-Phospho-D-ribosyl)-ATP + H2O <=> Phosphoribosyl-AMP + Diphosphate (R04035, EC 3.6.1.31). Catalysed by phosphoribosyl-ATP pyrophosphohydrolase: hisE (Jiend_05630).
Step 3: Phosphoribosyl-AMP <=> 5-(5-Phospho-D-ribosylaminoformimino)-1-(5-phosphoribosyl)-imidazole-4-carboxamide. Phosphoribosyl-AMP + H2O <=> 5-(5-Phospho-D-ribosylaminoformimino)-1-(5-phosphoribosyl)-imidazole-4-carboxamide (R04037, EC 3.5.4.19). Catalysed by phosphoribosyl-AMP cyclohydrolase: Jiend_46300.
Step 4: 5-(5-Phospho-D-ribosylaminoformimino)-1-(5-phosphoribosyl)-imidazole-4-carboxamide <=> N-(5'-Phospho-D-1'-ribulosylformimino)-5-amino-1-(5''-phospho-D-ribosyl)-4-imidazolecarboxamide (R04640, EC 5.3.1.16). Catalysed by phosphoribosyl isomerase A: hisA (Jiend_46170).
Step 5: N-(5'-Phospho-D-1'-ribulosylformimino)-5-amino-1-(5''-phospho-D-ribosyl)-4-imidazolecarboxamide <=> D-erythro-1-(Imidazol-4-yl)glycerol 3-phosphate. N-(5'-Phospho-D-1'-ribulosylformimino)-5-amino-1-(5''-phospho-D-ribosyl)-4-imidazolecarboxamide + L-Glutamine <=> D-erythro-1-(Imidazol-4-yl)glycerol 3-phosphate + 1-(5'-Phosphoribosyl)-5-amino-4-imidazolecarboxamide + L-Glutamate (R04558, EC 4.3.2.10). Catalysed by imidazole glycerol-phosphate synthase subunit HisF: hisF (Jiend_46180); imidazole glycerol-phosphate synthase subunit HisH: hisH (Jiend_46150).
Step 6: D-erythro-1-(Imidazol-4-yl)glycerol 3-phosphate <=> 3-(Imidazol-4-yl)-2-oxopropyl phosphate. D-erythro-1-(Imidazol-4-yl)glycerol 3-phosphate <=> 3-(Imidazol-4-yl)-2-oxopropyl phosphate + H2O (R03457, EC 4.2.1.19). Catalysed by imidazoleglycerol-phosphate dehydratase: hisB (Jiend_46130).
Step 7: 3-(Imidazol-4-yl)-2-oxopropyl phosphate <=> L-Histidinol phosphate. L-Histidinol phosphate + 2-Oxoglutarate <=> 3-(Imidazol-4-yl)-2-oxopropyl phosphate + L-Glutamate (R03243, EC 2.6.1.9). Catalysed by histidinol-phosphate aminotransferase: hisC_1 (Jiend_33150), Jiend_40790, hisC_2 (Jiend_46120).
Step 8: L-Histidinol phosphate <=> L-Histidinol. L-Histidinol phosphate + H2O <=> L-Histidinol + Orthophosphate (R03013, EC 3.1.3.15). Catalysed by histidinol-phosphatase: Jiend_38460.
Step 9: L-Histidinol <=> L-Histidinal. L-Histidinol + NAD+ <=> L-Histidinal + NADH + H+ (R03012, EC 1.1.1.23). Catalysed by histidinol dehydrogenase: hisD (Jiend_46110).
Step 10: L-Histidinal <=> L-Histidine. L-Histidinal + H2O + NAD+ <=> L-Histidine + NADH + H+ (R01163, EC 1.1.1.23). Catalysed by histidinol dehydrogenase: hisD.

Reaction sequence 3:
Step 1: GTP <=> 2,5-Diamino-6-(5-phospho-D-ribosylamino)pyrimidin-4(3H)-one. GTP + 4 H2O <=> Formate + 2,5-Diamino-6-(5-phospho-D-ribosylamino)pyrimidin-4(3H)-one + 2 Orthophosphate (R00425, EC 3.5.4.25). Catalysed by GTP cyclohydrolase II: ribA_2 (Jiend_59530); 3,4-dihydroxy 2-butanone 4-phosphate synthase / GTP cyclohydrolase II: ribA_1 (Jiend_05680).
Step 2: 2,5-Diamino-6-(5-phospho-D-ribosylamino)pyrimidin-4(3H)-one <=> 5-Amino-6-(5'-phosphoribosylamino)uracil. 2,5-Diamino-6-(5-phospho-D-ribosylamino)pyrimidin-4(3H)-one + H2O <=> 5-Amino-6-(5'-phosphoribosylamino)uracil + Ammonia (R03459, EC 3.5.4.26). Catalysed by diaminohydroxyphosphoribosylaminopyrimidine deaminase / 5-amino-6-(5-phosphoribosylamino)uracil reductase: ribD (Jiend_05710).
Step 3: 5-Amino-6-(5'-phosphoribosylamino)uracil <=> 5-Amino-6-(5'-phospho-D-ribitylamino)uracil. 5-Amino-6-(5'-phospho-D-ribitylamino)uracil + NADP+ <=> 5-Amino-6-(5'-phosphoribosylamino)uracil + NADPH + H+ (R03458, EC 1.1.1.193). Catalysed by diaminohydroxyphosphoribosylaminopyrimidine deaminase / 5-amino-6-(5-phosphoribosylamino)uracil reductase: ribD.
Step 4: 5-Amino-6-(5'-phospho-D-ribitylamino)uracil <=> 5-Amino-6-(1-D-ribitylamino)uracil. 5-Amino-6-(5'-phospho-D-ribitylamino)uracil + H2O <=> 5-Amino-6-(1-D-ribitylamino)uracil + Orthophosphate (R07280, EC 3.1.3.104). Catalysed by FMN hydrolase / 5-amino-6-(5-phospho-D-ribitylamino)uracil phosphatase: Jiend_16090.
Step 5: New starting compound: D-Ribulose 5-phosphate <=> L-3,4-Dihydroxybutan-2-one 4-phosphate. D-Ribulose 5-phosphate <=> L-3,4-Dihydroxybutan-2-one 4-phosphate + Formate (R07281, EC 4.1.99.12). Catalysed by 3,4-dihydroxy 2-butanone 4-phosphate synthase / GTP cyclohydrolase II: ribA_1.
Step 6: 5-Amino-6-(1-D-ribitylamino)uracil + L-3,4-Dihydroxybutan-2-one 4-phosphate <=> 6,7-Dimethyl-8-(D-ribityl)lumazine. 5-Amino-6-(1-D-ribitylamino)uracil + L-3,4-Dihydroxybutan-2-one 4-phosphate <=> 6,7-Dimethyl-8-(D-ribityl)lumazine + 2 H2O + Orthophosphate (R04457, EC 2.5.1.78). Catalysed by 6,7-dimethyl-8-ribityllumazine synthase: ribE (Jiend_05670).
Step 7: 6,7-Dimethyl-8-(D-ribityl)lumazine <=> Riboflavin. 2 6,7-Dimethyl-8-(D-ribityl)lumazine <=> Riboflavin + 5-Amino-6-(1-D-ribitylamino)uracil (R00066, EC 2.5.1.9). Catalysed by riboflavin synthase: Jiend_05700.
Step 8: Riboflavin <=> FMN. ATP + Riboflavin <=> ADP + FMN (R00549, EC 2.7.1.26). Catalysed by riboflavin kinase / FMN adenylyltransferase: Jiend_12790.
Step 9: FMN <=> FAD. ATP + FMN <=> Diphosphate + FAD (R00161, EC 2.7.7.2). Catalysed by riboflavin kinase / FMN adenylyltransferase: Jiend_12790.

Reaction sequence 4:
Step 1: Acetyl-CoA + Oxaloacetate <=> Citrate. Citrate + CoA <=> Acetyl-CoA + H2O + Oxaloacetate (R00351, EC 2.3.3.1). Catalysed by citrate synthase: gltA (Jiend_00500), Jiend_23200.
Step 2: Citrate <=> cis-Aconitate. Citrate <=> cis-Aconitate + H2O (R01325, EC 4.2.1.3). Catalysed by aconitate hydratase: acnA (Jiend_47960).
Step 3: cis-Aconitate <=> Isocitrate. Isocitrate <=> cis-Aconitate + H2O (R01900, EC 4.2.1.3). Catalysed by aconitate hydratase: acnA.
Step 4: Isocitrate <=> Glyoxylate. Isocitrate <=> Succinate + Glyoxylate (R00479, EC 4.1.3.1). Catalysed by isocitrate/methylisocitrate lyase: aceA (Jiend_56640).
Step 5: Acetyl-CoA + Glyoxylate <=> (S)-Malate. (S)-Malate + CoA <=> Acetyl-CoA + H2O + Glyoxylate (R00472, EC 2.3.3.9). Catalysed by malate synthase: aceB (Jiend_56650).
Step 6: (S)-Malate <=> Oxaloacetate. (S)-Malate + NAD+ <=> Oxaloacetate + NADH + H+ (R00342, EC 1.1.1.37). Catalysed by malate dehydrogenase: Jiend_37180.

Reaction sequence 5:
Step 1: L-Aspartate <=> 4-Phospho-L-aspartate. ATP + L-Aspartate <=> ADP + 4-Phospho-L-aspartate (R00480, EC 2.7.2.4). Catalysed by aspartate kinase: ask (Jiend_31920).
Step 2: 4-Phospho-L-aspartate <=> L-Aspartate 4-semialdehyde. L-Aspartate 4-semialdehyde + Orthophosphate + NADP+ <=> 4-Phospho-L-aspartate + NADPH + H+ (R02291, EC 1.2.1.11). Catalysed by aspartate-semialdehyde dehydrogenase: asd_1 (Jiend_31930), asd_2 (Jiend_40500).
Step 3: L-Aspartate 4-semialdehyde <=> L-Homoserine. L-Homoserine + NAD+ <=> L-Aspartate 4-semialdehyde + NADH + H+ (R01773, EC 1.1.1.3). Catalysed by homoserine dehydrogenase: Jiend_39370. Alternatively: L-Homoserine + NADP+ <=> L-Aspartate 4-semialdehyde + NADPH + H+ (R01775, EC 1.1.1.3). Catalysed by homoserine dehydrogenase: Jiend_39370.
Step 4: L-Homoserine <=> O-Phospho-L-homoserine. ATP + L-Homoserine <=> ADP + O-Phospho-L-homoserine (R01771, EC 2.7.1.39). Catalysed by homoserine kinase: thrB (Jiend_39430).
Step 5: O-Phospho-L-homoserine <=> L-Threonine. O-Phospho-L-homoserine + H2O <=> L-Threonine + Orthophosphate (R01466, EC 4.2.3.1). Catalysed by threonine synthase: Jiend_33700, Jiend_39380.

Reaction sequence 6 (genes listed for only part of it):
Step 1: Geranylgeranyl diphosphate <=> Prephytoene diphosphate. 2 Geranylgeranyl diphosphate <=> Diphosphate + Prephytoene diphosphate (R02065, EC 2.5.1.32). Catalysed by 15-cis-phytoene synthase: crtB (Jiend_26320).
Step 2: Prephytoene diphosphate <=> 15-cis-Phytoene. Prephytoene diphosphate <=> Diphosphate + 15-cis-Phytoene (R04218, EC 2.5.1.32). Catalysed by 15-cis-phytoene synthase: crtB.
Step 3: 15-cis-Phytoene <=> 15,9'-dicis-Phytofluene. Reaction R09653.
Step 4: 15,9'-dicis-Phytofluene <=> 9,15,9'-tricis-zeta-Carotene. Reaction R09654.
Step 5: 9,15,9'-tricis-zeta-Carotene <=> 9,9'-dicis-zeta-Carotene. Reaction R09655.
Step 6: 9,9'-dicis-zeta-Carotene <=> 7,9,9'-tricis-Neurosporene. Reaction R09656.
Step 7: 7,9,9'-tricis-Neurosporene <=> 7,9,7',9'-tetracis-Lycopene. Reaction R09658.
Step 8: 7,9,7',9'-tetracis-Lycopene <=> Lycopene. Reaction R07512.
Step 9: From the product of step 2: 15-cis-Phytoene <=> all-trans-Phytofluene. 15-cis-Phytoene + Acceptor <=> all-trans-Phytofluene + Reduced acceptor (R09692, EC 1.3.99.28, 1.3.99.29, 1.3.99.31). Catalysed by phytoene desaturase: Jiend_26340.
Step 10: all-trans-Phytofluene <=> all-trans-zeta-Carotene. all-trans-Phytofluene + Acceptor <=> all-trans-zeta-Carotene + Reduced acceptor (R04787, EC 1.3.99.28, 1.3.99.29, 1.3.99.31). Catalysed by phytoene desaturase: Jiend_26340.
Step 11: all-trans-zeta-Carotene <=> all-trans-Neurosporene. all-trans-zeta-Carotene + Reduced acceptor + Oxygen <=> all-trans-Neurosporene + 2 H2O + Acceptor (R04798, EC 1.3.99.26, 1.3.99.28, 1.3.99.31). Catalysed by phytoene desaturase: Jiend_26340.
Step 12: all-trans-Neurosporene <=> Lycopene. all-trans-Neurosporene + Reduced acceptor + Oxygen <=> Lycopene + Acceptor + 2 H2O (R04800, EC 1.3.99.26, 1.3.99.31). Catalysed by phytoene desaturase: Jiend_26340.

Reaction sequence 7:
Step 1: Ammonia <=> L-Glutamine. ATP + L-Glutamate + Ammonia <=> ADP + Orthophosphate + L-Glutamine (R00253, EC 6.3.1.2). Catalysed by glutamine synthetase: Jiend_13050, Jiend_44390, glnA (Jiend_44540).
Step 2: L-Glutamine <=> Carbamoyl phosphate. 2 ATP + L-Glutamine + HCO3- + H2O <=> 2 ADP + Orthophosphate + L-Glutamate + Carbamoyl phosphate (R00575, EC 6.3.5.5). Catalysed by carbamoyl-phosphate synthase large subunit: carB (Jiend_06130); carbamoyl-phosphate synthase small subunit: carA (Jiend_06140).
Step 3: Carbamoyl phosphate <=> L-Citrulline. Carbamoyl phosphate + L-Ornithine <=> Orthophosphate + L-Citrulline (R01398, EC 2.1.3.3). Catalysed by ornithine carbamoyltransferase: arcB (Jiend_05450), Jiend_51950.
Step 4: L-Citrulline <=> N-(L-Arginino)succinate. ATP + L-Citrulline + L-Aspartate <=> AMP + Diphosphate + N-(L-Arginino)succinate (R01954, EC 6.3.4.5). Catalysed by argininosuccinate synthase: argG_1 (Jiend_00080), argG_2 (Jiend_48430).
Step 5: N-(L-Arginino)succinate <=> L-Arginine. N-(L-Arginino)succinate <=> Fumarate + L-Arginine (R01086, EC 4.3.2.1). Catalysed by argininosuccinate lyase: argH_1 (Jiend_05430).
Step 6: L-Arginine <=> CO2 + Ammonia. L-Arginine + 2 H2O <=> L-Ornithine + CO2 + 2 Ammonia (R13308, EC 3.5.3.27). Catalysed by arginine dihydrolase: Jiend_29200, Jiend_39020.

Reaction sequence 8:
Step 1: L-Valine <=> 3-Methyl-2-oxobutanoic acid. Reaction R01214 (Jiend_14460), as in step 5 of reaction sequence 1.
Step 2: 3-Methyl-2-oxobutanoic acid <=> 2-Dehydropantoate. 5,10-Methylenetetrahydrofolate + 3-Methyl-2-oxobutanoic acid + H2O <=> Tetrahydrofolate + 2-Dehydropantoate (R01226, EC 2.1.2.11). Catalysed by 3-methyl-2-oxobutanoate hydroxymethyltransferase: panB (Jiend_44370).
Step 3: 2-Dehydropantoate <=> (R)-Pantoate. (R)-Pantoate + NADP+ <=> 2-Dehydropantoate + NADPH + H+ (R02472, EC 1.1.1.169). Catalysed by 2-dehydropantoate 2-reductase: Jiend_57390.
Step 4: New starting compound: L-Aspartate <=> beta-Alanine. L-Aspartate <=> beta-Alanine + CO2 (R00489, EC 4.1.1.11). Catalysed by aspartate 1-decarboxylase: panD (Jiend_32780).
Step 5: (R)-Pantoate + beta-Alanine <=> Pantothenate. ATP + (R)-Pantoate + beta-Alanine <=> AMP + Diphosphate + Pantothenate (R02473, EC 6.3.2.1). Catalysed by pantoate--beta-alanine ligase: Jiend_32770.

Reaction sequence 9:
Step 1: 3-Methyl-2-oxobutanoic acid + Acetyl-CoA <=> alpha-Isopropylmalate. alpha-Isopropylmalate + CoA <=> Acetyl-CoA + 3-Methyl-2-oxobutanoic acid + H2O (R01213, EC 2.3.3.13). Catalysed by 2-isopropylmalate synthase: leuA (Jiend_31890).
Step 2: alpha-Isopropylmalate <=> (2R,3S)-3-Isopropylmalate. alpha-Isopropylmalate <=> 2-Isopropylmaleate + H2O (R03968, EC 4.2.1.33). Catalysed by 3-isopropylmalate/(R)-2-methylmalate dehydratase large subunit: leuC (Jiend_14270); 3-isopropylmalate/(R)-2-methylmalate dehydratase small subunit: leuD (Jiend_14260). Then: (2R,3S)-3-Isopropylmalate <=> 2-Isopropylmaleate + H2O (R04001, EC 4.2.1.33). Catalysed by 3-isopropylmalate/(R)-2-methylmalate dehydratase large subunit: leuC; 3-isopropylmalate/(R)-2-methylmalate dehydratase small subunit: leuD.
Step 3: (2R,3S)-3-Isopropylmalate => 4-Methyl-2-oxopentanoate. (2R,3S)-3-Isopropylmalate + NAD+ <=> (2S)-2-Isopropyl-3-oxosuccinate + NADH + H+ (R04426, EC 1.1.1.85). Catalysed by 3-isopropylmalate dehydrogenase: leuB (Jiend_14470). Then: 4-Methyl-2-oxopentanoate + CO2 <=> (2S)-2-Isopropyl-3-oxosuccinate (R01652). Non-enzymatic.

Reaction sequence 10:
Step 1: D-Glucose 1-phosphate <=> dTDP-glucose. dTTP + D-Glucose 1-phosphate <=> Diphosphate + dTDP-glucose (R02328, EC 2.7.7.24). Catalysed by glucose-1-phosphate thymidylyltransferase: rmlA (Jiend_63010).
Step 2: dTDP-glucose <=> dTDP-4-oxo-6-deoxy-D-glucose. dTDP-glucose <=> dTDP-4-oxo-6-deoxy-D-glucose + H2O (R06513, EC 4.2.1.46). Catalysed by dTDP-glucose 4,6-dehydratase: Jiend_29420, rfbB_1 (Jiend_51560), rfbB_2 (Jiend_63020).
Step 3: dTDP-4-oxo-6-deoxy-D-glucose <=> dTDP-4-dehydro-beta-L-rhamnose (R06514, EC 5.1.3.13). Catalysed by dTDP-4-dehydrorhamnose 3,5-epimerase: rmlC (Jiend_63000).
Step 4: dTDP-4-dehydro-beta-L-rhamnose <=> dTDP-L-rhamnose. dTDP-L-rhamnose + NADP+ <=> dTDP-4-dehydro-beta-L-rhamnose + NADPH + H+ (R02777, EC 1.1.1.133). Catalysed by dTDP-4-dehydrorhamnose reductase: Jiend_06920, Jiend_08500, rmlD (Jiend_63030).

Reaction sequence 11 (genes listed for only part of it):
Step 1: L-Glutamate <=> L-Glutamyl-tRNA(Glu). tRNA(Glu) + L-Glutamate + ATP <=> L-Glutamyl-tRNA(Glu) + Diphosphate + AMP (R05578, EC 6.1.1.17). Catalysed by glutamyl-tRNA synthetase: gltX (Jiend_43770).
Step 2: L-Glutamyl-tRNA(Glu) <=> (S)-4-Amino-5-oxopentanoate. Reaction R04109.
Step 3: (S)-4-Amino-5-oxopentanoate <=> 5-Aminolevulinate. 5-Aminolevulinate <=> (S)-4-Amino-5-oxopentanoate (R02272, EC 5.4.3.8). Catalysed by glutamate-1-semialdehyde 2,1-aminomutase: hemL_1 (Jiend_25290), hemL_2 (Jiend_55590).
Step 4: 5-Aminolevulinate <=> Porphobilinogen. 2 5-Aminolevulinate <=> Porphobilinogen + 2 H2O (R00036, EC 4.2.1.24). Catalysed by porphobilinogen synthase: hemB (Jiend_34810).
Step 5: Porphobilinogen <=> Hydroxymethylbilane. 4 Porphobilinogen + H2O <=> Hydroxymethylbilane + 4 Ammonia (R00084, EC 2.5.1.61). Catalysed by hydroxymethylbilane synthase: hemC (Jiend_34790).
Step 6: Hydroxymethylbilane <=> Uroporphyrinogen III. Hydroxymethylbilane <=> Uroporphyrinogen III + H2O (R03165, EC 4.2.1.75). Catalysed by uroporphyrinogen III methyltransferase / synthase: hemD (Jiend_34800).
Step 7: Uroporphyrinogen III <=> Coproporphyrinogen III. Uroporphyrinogen III <=> Coproporphyrinogen III + 4 CO2 (R03197, EC 4.1.1.37). Catalysed by uroporphyrinogen decarboxylase: hemE (Jiend_11480).
Step 8: Coproporphyrinogen III <=> Protoporphyrinogen IX. Reaction R03220 or R06895.
Step 9: Protoporphyrinogen IX <=> Protoporphyrin. Protoporphyrinogen IX + 3 Oxygen <=> Protoporphyrin + 3 Hydrogen peroxide (R03222, EC 1.3.3.4). Catalysed by protoporphyrinogen/coproporphyrinogen III oxidase: hemY (Jiend_11470).
Step 10: Protoporphyrin <=> Heme. Protoporphyrin + Fe2+ <=> Heme + 2 H+ (R00310, EC 4.98.1.1). Catalysed by protoporphyrin/coproporphyrin ferrochelatase: hemH (Jiend_48280).

Reaction sequence 12 (genes listed for only part of it):
Step 1: D-Glyceraldehyde 3-phosphate + Pyruvate <=> 1-Deoxy-D-xylulose 5-phosphate. Pyruvate + D-Glyceraldehyde 3-phosphate <=> 1-Deoxy-D-xylulose 5-phosphate + CO2 (R05636, EC 2.2.1.7). Catalysed by 1-deoxy-D-xylulose-5-phosphate synthase: dxs (Jiend_11660), dxs1 (Jiend_53640).
Step 2: 1-Deoxy-D-xylulose 5-phosphate <=> 2-C-Methyl-D-erythritol 4-phosphate. 2-C-Methyl-D-erythritol 4-phosphate + NADP+ <=> 1-Deoxy-D-xylulose 5-phosphate + NADPH + H+ (R05688, EC 1.1.1.267). Catalysed by 1-deoxy-D-xylulose-5-phosphate reductoisomerase: dxr (Jiend_13260).
Step 3: 2-C-Methyl-D-erythritol 4-phosphate <=> 4-(Cytidine 5'-diphospho)-2-C-methyl-D-erythritol. 2-C-Methyl-D-erythritol 4-phosphate + CTP <=> 4-(Cytidine 5'-diphospho)-2-C-methyl-D-erythritol + Diphosphate (R05633, EC 2.7.7.60). Catalysed by 2-C-methyl-D-erythritol 4-phosphate cytidylyltransferase: ispD (Jiend_33030).
Step 4: 4-(Cytidine 5'-diphospho)-2-C-methyl-D-erythritol <=> 2-Phospho-4-(cytidine 5'-diphospho)-2-C-methyl-D-erythritol. 4-(Cytidine 5'-diphospho)-2-C-methyl-D-erythritol + ATP <=> 2-Phospho-4-(cytidine 5'-diphospho)-2-C-methyl-D-erythritol + ADP (R05634, EC 2.7.1.148). Catalysed by 4-diphosphocytidyl-2-C-methyl-D-erythritol kinase: ispE (Jiend_21060).
Step 5: 2-Phospho-4-(cytidine 5'-diphospho)-2-C-methyl-D-erythritol <=> 2-C-Methyl-D-erythritol 2,4-cyclodiphosphate. 2-Phospho-4-(cytidine 5'-diphospho)-2-C-methyl-D-erythritol <=> 2-C-Methyl-D-erythritol 2,4-cyclodiphosphate + CMP (R05637, EC 4.6.1.12). Catalysed by 2-C-methyl-D-erythritol 2,4-cyclodiphosphate synthase: ispF (Jiend_33040).
Step 6: 2-C-Methyl-D-erythritol 2,4-cyclodiphosphate <=> 1-Hydroxy-2-methyl-2-butenyl 4-diphosphate. 2-C-Methyl-D-erythritol 2,4-cyclodiphosphate + 2 Reduced ferredoxin <=> 1-Hydroxy-2-methyl-2-butenyl 4-diphosphate + H2O + 2 Oxidized ferredoxin (R08689, EC 1.17.7.1). Catalysed by (E)-4-hydroxy-3-methylbut-2-enyl-diphosphate synthase: ispG1 (Jiend_13230). Alternatively: 1-Hydroxy-2-methyl-2-butenyl 4-diphosphate + H2O + Oxidized flavodoxin <=> 2-C-Methyl-D-erythritol 2,4-cyclodiphosphate + Reduced flavodoxin (R10859, EC 1.17.7.3). Catalysed by (E)-4-hydroxy-3-methylbut-2-enyl-diphosphate synthase: ispG1.
Step 7: 1-Hydroxy-2-methyl-2-butenyl 4-diphosphate <=> Isopentenyl diphosphate. 1-Hydroxy-2-methyl-2-butenyl 4-diphosphate + 2 Reduced ferredoxin + 2 H+ <=> Isopentenyl diphosphate + 2 Oxidized ferredoxin + H2O (R05884, EC 1.17.7.4). Catalysed by 4-hydroxy-3-methylbut-2-en-1-yl diphosphate reductase: ispH (Jiend_19810).
Step 8: Isopentenyl diphosphate <=> Dimethylallyl diphosphate. Reaction R01123.

Reaction sequence 13 (genes listed for only part of it):
Step 1: L-Aspartate <=> 4-Phospho-L-aspartate. Reaction R00480 (ask), as in step 1 of reaction sequence 5.
Step 2: 4-Phospho-L-aspartate <=> L-Aspartate 4-semialdehyde. Reaction R02291 (asd_1, asd_2), as in step 2 of reaction sequence 5.
Step 3: L-Aspartate 4-semialdehyde <=> (2S,4S)-4-Hydroxy-2,3,4,5-tetrahydrodipicolinate. L-Aspartate 4-semialdehyde + Pyruvate <=> (2S,4S)-4-Hydroxy-2,3,4,5-tetrahydrodipicolinate + H2O (R10147, EC 4.3.3.7). Catalysed by 4-hydroxy-tetrahydrodipicolinate synthase: dapA2 (Jiend_12690).
Step 4: (2S,4S)-4-Hydroxy-2,3,4,5-tetrahydrodipicolinate <=> 2,3,4,5-Tetrahydrodipicolinate. 2,3,4,5-Tetrahydrodipicolinate + NAD+ + H2O <=> (2S,4S)-4-Hydroxy-2,3,4,5-tetrahydrodipicolinate + NADH + H+ (R04198, EC 1.17.1.8). Catalysed by 4-hydroxy-tetrahydrodipicolinate reductase: dapB (Jiend_12750). Alternatively: 2,3,4,5-Tetrahydrodipicolinate + NADP+ + H2O <=> (2S,4S)-4-Hydroxy-2,3,4,5-tetrahydrodipicolinate + NADPH + H+ (R04199, EC 1.17.1.8). Catalysed by 4-hydroxy-tetrahydrodipicolinate reductase: dapB.
Step 5: 2,3,4,5-Tetrahydrodipicolinate <=> LL-2,6-Diaminoheptanedioate. Reaction R07613.
Step 6: LL-2,6-Diaminoheptanedioate <=> meso-2,6-Diaminoheptanedioate (R02735, EC 5.1.1.7). Catalysed by diaminopimelate epimerase: dapF (Jiend_12140).
Step 7: meso-2,6-Diaminoheptanedioate <=> L-Lysine. meso-2,6-Diaminoheptanedioate <=> L-Lysine + CO2 (R00451, EC 4.1.1.20). Catalysed by diaminopimelate decarboxylase: lysA_1 (Jiend_39360), lysA_2 (Jiend_53410).

Reaction sequence 14 (genes listed for only part of it):
Step 1: L-Glutamyl-tRNA(Glu) <=> (S)-4-Amino-5-oxopentanoate. Reaction R04109.
Step 2: (S)-4-Amino-5-oxopentanoate <=> 5-Aminolevulinate. Reaction R02272 (hemL_1, hemL_2), as in step 3 of reaction sequence 11.
Step 3: 5-Aminolevulinate <=> Porphobilinogen. Reaction R00036 (hemB), as in step 4 of reaction sequence 11.
Step 4: Porphobilinogen <=> Hydroxymethylbilane. Reaction R00084 (hemC), as in step 5 of reaction sequence 11.
Step 5: Hydroxymethylbilane <=> Uroporphyrinogen III. Reaction R03165 (hemD), as in step 6 of reaction sequence 11.
Step 6: Uroporphyrinogen III <=> Precorrin 2. 2 S-Adenosyl-L-methionine + Uroporphyrinogen III <=> 2 S-Adenosyl-L-homocysteine + Precorrin 2 (R03194, EC 2.1.1.107). Catalysed by uroporphyrin-III C-methyltransferase / precorrin-2 dehydrogenase / sirohydrochlorin ferrochelatase: Jiend_40810; uroporphyrinogen III methyltransferase / synthase: hemD.
Step 7: Precorrin 2 <=> Sirohydrochlorin. Precorrin 2 + NAD+ <=> Sirohydrochlorin + NADH + H+ (R03947, EC 1.3.1.76). Catalysed by uroporphyrin-III C-methyltransferase / precorrin-2 dehydrogenase / sirohydrochlorin ferrochelatase: Jiend_40810.
Step 8: Sirohydrochlorin <=> Siroheme. Siroheme + 2 H+ <=> Fe2+ + Sirohydrochlorin (R02864, EC 4.99.1.4). Catalysed by uroporphyrin-III C-methyltransferase / precorrin-2 dehydrogenase / sirohydrochlorin ferrochelatase: Jiend_40810.

Reaction sequence 15 (genes listed for only part of it):
Step 1: Phosphoenolpyruvate + D-Erythrose 4-phosphate <=> 2-Dehydro-3-deoxy-D-arabino-heptonate 7-phosphate. Phosphoenolpyruvate + D-Erythrose 4-phosphate + H2O <=> 2-Dehydro-3-deoxy-D-arabino-heptonate 7-phosphate + Orthophosphate (R01826, EC 2.5.1.54). Catalysed by 3-deoxy-7-phosphoheptulonate synthase: aroF_1 (Jiend_14720), aroF_2 (Jiend_40440), aroF_3 (Jiend_45470).
Step 2: 2-Dehydro-3-deoxy-D-arabino-heptonate 7-phosphate <=> 3-Dehydroquinate. 2-Dehydro-3-deoxy-D-arabino-heptonate 7-phosphate <=> 3-Dehydroquinate + Orthophosphate (R03083, EC 4.2.3.4). Catalysed by 3-dehydroquinate synthase: aroB (Jiend_06220).
Step 3: 3-Dehydroquinate <=> 3-Dehydroshikimate. 3-Dehydroquinate <=> 3-Dehydroshikimate + H2O (R03084, EC 4.2.1.10). Catalysed by 3-dehydroquinate dehydratase II: aroQ (Jiend_06210).
Step 4: 3-Dehydroshikimate <=> Shikimate. Reaction R02413.
Step 5: Shikimate <=> Shikimate 3-phosphate. ATP + Shikimate <=> ADP + Shikimate 3-phosphate (R02412, EC 2.7.1.71). Catalysed by shikimate kinase: aroK (Jiend_06230).
Step 6: Shikimate 3-phosphate <=> 5-O-(1-Carboxyvinyl)-3-phosphoshikimate. Phosphoenolpyruvate + Shikimate 3-phosphate <=> Orthophosphate + 5-O-(1-Carboxyvinyl)-3-phosphoshikimate (R03460, EC 2.5.1.19). Catalysed by 3-phosphoshikimate 1-carboxyvinyltransferase: aroA1 (Jiend_38480).
Step 7: 5-O-(1-Carboxyvinyl)-3-phosphoshikimate <=> Chorismate. 5-O-(1-Carboxyvinyl)-3-phosphoshikimate <=> Chorismate + Orthophosphate (R01714, EC 4.2.3.5). Catalysed by chorismate synthase: aroC_1 (Jiend_06240), aroC_2 (Jiend_14570).

Reaction sequence 16:
Step 1: Chorismate <=> Anthranilate. Chorismate + Ammonia <=> Anthranilate + Pyruvate + H2O (R00985, EC 4.1.3.27). Catalysed by anthranilate synthase component I: Jiend_46310. Alternatively: Chorismate + L-Glutamine <=> Anthranilate + Pyruvate + L-Glutamate (R00986, EC 4.1.3.27). Catalysed by anthranilate synthase component I: Jiend_46310.
Step 2: Anthranilate <=> N-(5-Phospho-D-ribosyl)anthranilate. N-(5-Phospho-D-ribosyl)anthranilate + Diphosphate <=> Anthranilate + 5-Phospho-alpha-D-ribose 1-diphosphate (R01073, EC 2.4.2.18). Catalysed by anthranilate phosphoribosyltransferase: trpD1 (Jiend_45010).
Step 3: N-(5-Phospho-D-ribosyl)anthranilate <=> 1-(2-Carboxyphenylamino)-1-deoxy-D-ribulose 5-phosphate (R03509, EC 5.3.1.24). Catalysed by phosphoribosyl isomerase A: hisA.
Step 4: 1-(2-Carboxyphenylamino)-1-deoxy-D-ribulose 5-phosphate <=> Indoleglycerol phosphate. 1-(2-Carboxyphenylamino)-1-deoxy-D-ribulose 5-phosphate <=> Indoleglycerol phosphate + CO2 + H2O (R03508, EC 4.1.1.48). Catalysed by indole-3-glycerol phosphate synthase: trpC (Jiend_46340).
Step 5: Indoleglycerol phosphate <=> L-Tryptophan. L-Serine + Indoleglycerol phosphate <=> L-Tryptophan + D-Glyceraldehyde 3-phosphate + H2O (R02722, EC 4.2.1.20). Catalysed by tryptophan synthase alpha chain: trpA_1 (Jiend_46360), trpA_2 (Jiend_55210); tryptophan synthase beta chain: trpB_1 (Jiend_46350), trpB_2 (Jiend_55220).

Reaction sequence 17 (genes listed for only part of it):
Step 1: Chorismate <=> 4-Hydroxybenzoate. Reaction R01302.
Step 2: 4-Hydroxybenzoate + all-trans-Polyprenyl diphosphate <=> 4-Hydroxy-3-polyprenylbenzoate. all-trans-Polyprenyl diphosphate + 4-Hydroxybenzoate <=> 4-Hydroxy-3-polyprenylbenzoate + Diphosphate (R05000, EC 2.5.1.39). Catalysed by 4-hydroxybenzoate polyprenyltransferase: ubiA (Jiend_25140).
Step 3: 4-Hydroxy-3-polyprenylbenzoate <=> 2-Polyprenylphenol. 2-Polyprenylphenol + CO2 <=> 4-Hydroxy-3-polyprenylbenzoate (R04985, EC 4.1.1.98). Catalysed by 4-hydroxy-3-polyprenylbenzoate decarboxylase: Jiend_25150; flavin prenyltransferase: ubiX (Jiend_25130).
Step 4: 2-Polyprenylphenol <=> 2-Polyprenyl-6-hydroxyphenol. Reaction R08768.
Step 5: 2-Polyprenyl-6-hydroxyphenol <=> 2-Polyprenyl-6-methoxyphenol. 2-Polyprenyl-6-hydroxyphenol + S-Adenosyl-L-methionine <=> 2-Polyprenyl-6-methoxyphenol + S-Adenosyl-L-homocysteine (R08769, EC 2.1.1.222). Catalysed by 2-polyprenyl-6-hydroxyphenyl methylase / 3-demethylubiquinone-9 3-methyltransferase: Jiend_32970.
Step 6: 2-Polyprenyl-6-methoxyphenol <=> 2-Methoxy-6-all-trans-polyprenyl-1,4-benzoquinol. Reaction R12658.
Step 7: 2-Methoxy-6-all-trans-polyprenyl-1,4-benzoquinol <=> 5-Methoxy-2-methyl-3-(all-trans-polyprenyl)benzene-1,4-diol. S-Adenosyl-L-methionine + 2-Methoxy-6-all-trans-polyprenyl-1,4-benzoquinol <=> S-Adenosyl-L-homocysteine + 5-Methoxy-2-methyl-3-(all-trans-polyprenyl)benzene-1,4-diol (R09737, EC 2.1.1.201). Catalysed by demethylmenaquinone methyltransferase / 2-methoxy-6-polyprenyl-1,4-benzoquinol methylase: menG (Jiend_24750).
Step 8: 5-Methoxy-2-methyl-3-(all-trans-polyprenyl)benzene-1,4-diol <=> 3-Demethylubiquinol. Reaction R12067.
Step 9: 3-Demethylubiquinol <=> Ubiquinol. S-Adenosyl-L-methionine + 3-Demethylubiquinol <=> S-Adenosyl-L-homocysteine + Ubiquinol (R12657, EC 2.1.1.64). Catalysed by 2-polyprenyl-6-hydroxyphenyl methylase / 3-demethylubiquinone-9 3-methyltransferase: Jiend_32970.

Reaction sequence 18 (genes listed for only part of it):
Step 1: D-Glucose 1-phosphate <=> ADP-glucose. ATP + D-Glucose 1-phosphate <=> Diphosphate + ADP-glucose (R00948, EC 2.7.7.27). Catalysed by glucose-1-phosphate adenylyltransferase: glgC (Jiend_08730).
Step 2: ADP-glucose <=> Amylose. Reaction R02421.
Step 3: Amylose <=> Starch (R02110, EC 2.4.1.18). Catalysed by 1,4-alpha-glucan branching enzyme: glgB (Jiend_08780).
Step 4: Starch <=> Maltodextrin. Starch + n H2O <=> (n+1) Maltodextrin (R11261, EC 3.2.1.68). Catalysed by isoamylase: Jiend_00410.
Step 5: Maltodextrin <=> 1-alpha-D-[(1->4)-alpha-D-Glucosyl](n-1)-alpha-D-glucopyranoside (R01824, EC 5.4.99.15). Catalysed by (1->4)-alpha-D-glucan 1-alpha-D-glucosylmutase: treY (Jiend_00400).
Step 6: 1-alpha-D-[(1->4)-alpha-D-Glucosyl](n-1)-alpha-D-glucopyranoside <=> alpha,alpha-Trehalose. 1-alpha-D-[(1->4)-alpha-D-Glucosyl](n-1)-alpha-D-glucopyranoside + H2O <=> alpha,alpha-Trehalose + Maltodextrin (R11256, EC 3.2.1.141). Catalysed by maltooligosyltrehalose trehalohydrolase: Jiend_00390.

Reaction sequence 19:
Step 1: Chorismate <=> Prephenate (R01715, EC 5.4.99.5). Catalysed by chorismate mutase: Jiend_37030.
Step 2: Prephenate <=> Phenylpyruvate. Prephenate <=> Phenylpyruvate + H2O + CO2 (R01373, EC 4.2.1.51). Catalysed by prephenate dehydratase: Jiend_29290.

The pathway described above: Biosynthesis of secondary metabolites - Micromonospora endophytica
KEGG pathway meno01110
Class: Pathway map
